Cardiolipin Biosynthesis CL(18:0/20:2(11Z,14Z)/18:2(9Z,12Z)/20:5(5Z,8Z,11Z,14Z,17Z)) (SMP0650968)

Organism: Rattus norvegicus
Category: Metabolite Pathway / Metabolic
Propagated by homology from SMP02

Description:
Cardiolipin (CL) is an important component of the inner mitochondrial membrane where it constitutes about 20% of the total lipid composition. It is essential for the optimal function of numerous enzymes that are involved in mitochondrial energy metabolism (Wikipedia). Cardiolipin biosynthesis occurs mainly in the mitochondria, but there also exists an alternative synthesis route for CDP-diacylglycerol that takes place in the endoplasmic reticulum. This second route may supplement this pathway. All membrane-localized enzymes are coloured dark green in the image. First, dihydroxyacetone phosphate (or glycerone phosphate) from glycolysis is used by the cytosolic enzyme glycerol-3-phosphate dehydrogenase [NAD(+)] to synthesize sn-glycerol 3-phosphate. Second, the mitochondrial outer membrane enzyme glycerol-3-phosphate acyltransferase esterifies an acyl-group to the sn-1 position of sn-glycerol 3-phosphate to form 1-acyl-sn-glycerol 3-phosphate (lysophosphatidic acid or LPA). Third, the enzyme 1-acyl-sn-glycerol-3-phosphate acyltransferase converts LPA into phosphatidic acid (PA or 1,2-diacyl-sn-glycerol 3-phosphate) by esterifying an acyl-group to the sn-2 position of the glycerol backbone. PA is then transferred to the inner mitochondrial membrane to continue cardiolipin synthesis. Fourth, magnesium-dependent phosphatidate cytidylyltransferase catalyzes the conversion of PA into CDP-diacylglycerol. Fifth, CDP-diacylglycerol--glycerol-3-phosphate 3-phosphatidyltransferase synthesizes phosphatidylglycerophosphate (PGP). Sixth, phosphatidylglycerophosphatase and protein-tyrosine phosphatase dephosphorylates PGP to form phosphatidylglycerol (PG). Last, cardiolipin synthase catalyzes the synthesis of cardiolipin by transferring a phosphatidyl group from a second CDP-diacylglycerol to PG. It requires a divalent metal cation cofactor.

References:
PMID 15057822, PMID 22673903, PMID 15489334, PMID 15632090